A KEGG organism pathway
Organism: Sphingomonas panacisoli (Prokaryotes > Bacteria > Alphaproteobacteria > Sphingomonas)
Derived from the reference map by orthology, which does not show that the pathway is active here.
Only part of this genome's gene assignments is listed here.

## Reaction sequence 1 (genes listed for only part of it)
1. GTP => Formamidopyrimidine nucleoside triphosphate. GTP + H2O <=> Formamidopyrimidine nucleoside triphosphate (R00428, EC 3.5.4.16). Catalysed by GTP cyclohydrolase IA: folE (FPZ24_07670).
2. Formamidopyrimidine nucleoside triphosphate => 2,5-Diaminopyrimidine nucleoside triphosphate. Formamidopyrimidine nucleoside triphosphate + H2O <=> 2,5-Diaminopyrimidine nucleoside triphosphate + Formate (R05046, EC 3.5.4.16). Catalysed by GTP cyclohydrolase IA: folE.
3. 2,5-Diaminopyrimidine nucleoside triphosphate <=> 2,5-Diamino-6-(5'-triphosphoryl-3',4'-trihydroxy-2'-oxopentyl)-amino-4-oxopyrimidine (R05048, EC 3.5.4.16). Catalysed by GTP cyclohydrolase IA: folE.
4. 2,5-Diamino-6-(5'-triphosphoryl-3',4'-trihydroxy-2'-oxopentyl)-amino-4-oxopyrimidine => 7,8-Dihydroneopterin 3'-triphosphate. 7,8-Dihydroneopterin 3'-triphosphate + H2O <=> 2,5-Diamino-6-(5'-triphosphoryl-3',4'-trihydroxy-2'-oxopentyl)-amino-4-oxopyrimidine (R04639, EC 3.5.4.16). Catalysed by GTP cyclohydrolase IA: folE.
5. 7,8-Dihydroneopterin 3'-triphosphate => Dihydroneopterin phosphate. Reaction R04638.
6. Dihydroneopterin phosphate => 7,8-Dihydroneopterin. Reaction R04621.
* Alternative to steps 5-6: 7,8-Dihydroneopterin 3'-triphosphate => 7,8-Dihydroneopterin. 7,8-Dihydroneopterin 3'-triphosphate + 3 H2O <=> 7,8-Dihydroneopterin + 3 Orthophosphate (R04620, EC 3.1.3.1). Catalysed by alkaline phosphatase D: FPZ24_00590.
7. 7,8-Dihydroneopterin => 6-(Hydroxymethyl)-7,8-dihydropterin. 7,8-Dihydroneopterin <=> Glycolaldehyde + 6-(Hydroxymethyl)-7,8-dihydropterin (R03504, EC 4.1.2.25). Catalysed by 7,8-dihydroneopterin aldolase/epimerase/oxygenase: FPZ24_07680, FPZ24_10170.
8. 6-(Hydroxymethyl)-7,8-dihydropterin => 6-Hydroxymethyl-7,8-dihydropterin diphosphate. ATP + 6-(Hydroxymethyl)-7,8-dihydropterin <=> AMP + 6-Hydroxymethyl-7,8-dihydropterin diphosphate (R03503, EC 2.7.6.3). Catalysed by 2-amino-4-hydroxy-6-hydroxymethyldihydropteridine diphosphokinase: folK (FPZ24_16250).
9. From the product of step 7: 6-(Hydroxymethyl)-7,8-dihydropterin => Dihydropteroate. 6-(Hydroxymethyl)-7,8-dihydropterin + 4-Aminobenzoate <=> Dihydropteroate + H2O (R03066, EC 2.5.1.15). Catalysed by dihydropteroate synthase: folP (FPZ24_15545).
10. From the product of step 8: 6-Hydroxymethyl-7,8-dihydropterin diphosphate => Dihydropteroate. 6-Hydroxymethyl-7,8-dihydropterin diphosphate + 4-Aminobenzoate <=> Diphosphate + Dihydropteroate (R03067, EC 2.5.1.15). Catalysed by dihydropteroate synthase: folP.
11. Dihydropteroate => Dihydrofolate. ATP + Dihydropteroate + L-Glutamate <=> ADP + Orthophosphate + Dihydrofolate (R02237, EC 6.3.2.12, 6.3.2.17). Catalysed by dihydrofolate synthase / folylpolyglutamate synthase: FPZ24_07280.
12. Dihydrofolate <=> Tetrahydrofolate. Tetrahydrofolate + NAD+ <=> Dihydrofolate + NADH + H+ (R00936, EC 1.5.1.3). Catalysed by dihydrofolate reductase: FPZ24_12460. Alternatively: Tetrahydrofolate + NADP+ <=> Dihydrofolate + NADPH + H+ (R00939, EC 1.5.1.3). Catalysed by dihydrofolate reductase: FPZ24_12460.

## Reaction sequence 2
1. UMP <=> UDP. ATP + UMP <=> ADP + UDP (R00158, EC 2.7.4.22). Catalysed by uridylate kinase: FPZ24_08455.
2. UDP <=> UTP. ATP + UDP <=> ADP + UTP (R00156, EC 2.7.4.6). Catalysed by nucleoside-diphosphate kinase: FPZ24_08705.
3. UTP => CTP. ATP + UTP + Ammonia <=> ADP + Orthophosphate + CTP (R00571, EC 6.3.4.2). Catalysed by CTP synthase: FPZ24_08985. Alternatively: ATP + UTP + L-Glutamine + H2O <=> ADP + Orthophosphate + CTP + L-Glutamate (R00573, EC 6.3.4.2). Catalysed by CTP synthase: FPZ24_08985.
4. CTP <=> CDP. ATP + CDP <=> ADP + CTP (R00570, EC 2.7.4.6). Catalysed by nucleoside-diphosphate kinase: FPZ24_08705.

## Reaction sequence 3
1. L-Aspartate => Iminoaspartate. L-Aspartate + Oxygen <=> Iminoaspartate + Hydrogen peroxide (R00481, EC 1.4.3.16). Catalysed by L-aspartate oxidase: nadB (FPZ24_16905).
2. Iminoaspartate => Quinolinate. Quinolinate + 2 H2O + Orthophosphate <=> Iminoaspartate + Glycerone phosphate (R04292, EC 2.5.1.72). Catalysed by quinolinate synthase: nadA (FPZ24_06045).
3. Quinolinate => Nicotinate D-ribonucleotide. Nicotinate D-ribonucleotide + Diphosphate + CO2 <=> Quinolinate + 5-Phospho-alpha-D-ribose 1-diphosphate (R03348, EC 2.4.2.19). Catalysed by nicotinate-nucleotide pyrophosphorylase (carboxylating): nadC (FPZ24_06060).
4. Nicotinate D-ribonucleotide => Deamino-NAD+. ATP + Nicotinate D-ribonucleotide <=> Diphosphate + Deamino-NAD+ (R03005, EC 2.7.7.18). Catalysed by nicotinate-nucleotide adenylyltransferase: FPZ24_16045.
5. Deamino-NAD+ => NAD+. ATP + Deamino-NAD+ + L-Glutamine + H2O <=> AMP + Diphosphate + NAD+ + L-Glutamate (R00257, EC 6.3.5.1). Catalysed by NAD+ synthase (glutamine-hydrolysing): FPZ24_05900.

## Reaction sequence 4
1. GTP => (8S)-3',8-Cyclo-7,8-dihydroguanosine 5'-triphosphate. GTP + S-Adenosyl-L-methionine + Reduced acceptor <=> (8S)-3',8-Cyclo-7,8-dihydroguanosine 5'-triphosphate + 5'-Deoxyadenosine + L-Methionine + Acceptor (R09394, EC 4.1.99.22). Catalysed by GTP 3',8-cyclase: moaA (FPZ24_09310).
2. (8S)-3',8-Cyclo-7,8-dihydroguanosine 5'-triphosphate => Precursor Z. (8S)-3',8-Cyclo-7,8-dihydroguanosine 5'-triphosphate + H2O <=> Precursor Z + Diphosphate (R11372, EC 4.6.1.17). Catalysed by cyclic pyranopterin monophosphate synthase: moaC (FPZ24_06790).
3. Precursor Z => Molybdopterin. Precursor Z + 2 Thiocarboxy-[sulfur-carrier protein] <=> Molybdopterin + 2 Sulfur-carrier protein (R09395, EC 2.8.1.12). Catalysed by molybdopterin synthase catalytic subunit: FPZ24_06145.
4. Molybdopterin => Adenylated molybdopterin. ATP + Molybdopterin <=> Diphosphate + Adenylated molybdopterin (R09726, EC 2.7.7.75). Catalysed by molybdopterin adenylyltransferase: moaB (FPZ24_08905).
5. Adenylated molybdopterin => Molybdoenzyme molybdenum cofactor. Adenylated molybdopterin + Molybdate <=> Molybdoenzyme molybdenum cofactor + AMP + H2O (R09735, EC 2.10.1.1). Catalysed by molybdopterin molybdotransferase: FPZ24_06780.

## Reaction sequence 5
1. IMP => N6-(1,2-Dicarboxyethyl)-AMP. GTP + IMP + L-Aspartate <=> GDP + Orthophosphate + N6-(1,2-Dicarboxyethyl)-AMP (R01135, EC 6.3.4.4). Catalysed by adenylosuccinate synthase: FPZ24_15620.
2. N6-(1,2-Dicarboxyethyl)-AMP => AMP. N6-(1,2-Dicarboxyethyl)-AMP <=> Fumarate + AMP (R01083, EC 4.3.2.2). Catalysed by adenylosuccinate lyase: FPZ24_13300.
3. AMP => ADP. ATP + AMP <=> 2 ADP (R00127, EC 2.7.4.3). Catalysed by adenylate kinase: FPZ24_05815.
4. ADP => ATP. ATP + NDP <=> ADP + Nucleoside triphosphate (R00331, EC 2.7.4.6). Catalysed by nucleoside-diphosphate kinase: FPZ24_08705.

## Reaction sequence 6
1. Tetrahydrofolate => 5,10-Methylenetetrahydrofolate. 5,10-Methylenetetrahydrofolate + Glycine + H2O <=> Tetrahydrofolate + L-Serine (R00945, EC 2.1.2.1). Catalysed by glycine hydroxymethyltransferase: FPZ24_16560.
2. 5,10-Methylenetetrahydrofolate <=> 5,10-Methenyltetrahydrofolate. 5,10-Methylenetetrahydrofolate + NADP+ <=> 5,10-Methenyltetrahydrofolate + NADPH (R01220, EC 1.5.1.5). Catalysed by methylenetetrahydrofolate dehydrogenase (NADP+) / methenyltetrahydrofolate cyclohydrolase: folD (FPZ24_01240).
3. 5,10-Methenyltetrahydrofolate <=> 10-Formyltetrahydrofolate. 5,10-Methenyltetrahydrofolate + H2O <=> 10-Formyltetrahydrofolate + H+ (R01655, EC 3.5.4.9). Catalysed by methylenetetrahydrofolate dehydrogenase (NADP+) / methenyltetrahydrofolate cyclohydrolase: folD.
4. 10-Formyltetrahydrofolate => Tetrahydrofolate. Tetrahydrofolate + Formate + ATP <=> ADP + Orthophosphate + 10-Formyltetrahydrofolate (R00943, EC 6.3.4.3). Catalysed by formate--tetrahydrofolate ligase: FPZ24_08835.

## Reaction sequence 7
1. Octanoyl-[acp] => [Lipoyl-carrier protein E2]-N6-octanoyl-L-lysine. Octanoyl-[acp] + Lipoyl-carrier protein E2 <=> [Lipoyl-carrier protein E2]-N6-octanoyl-L-lysine + Acyl-carrier protein (R12427, EC 2.3.1.181). Catalysed by lipoyl(octanoyl) transferase: lipB (FPZ24_02475).
2. [Lipoyl-carrier protein E2]-N6-octanoyl-L-lysine => Enzyme N6-(dihydrolipoyl)lysine. [Lipoyl-carrier protein E2]-N6-octanoyl-L-lysine + [Fe-S] cluster scaffold protein carrying a [4Fe-4S]2+ cluster + 2 S-Adenosyl-L-methionine + 2 Reduced [2Fe-2S] ferredoxin + 8 H+ <=> Enzyme N6-(dihydrolipoyl)lysine + [Fe-S] cluster scaffold protein + 2 Hydrogen sulfide + 4 Fe2+ + 2 L-Methionine + 2 5'-Deoxyadenosine + 2 Oxidized [2Fe-2S] ferredoxin (R12423, EC 2.8.1.8). Catalysed by lipoyl synthase: lipA (FPZ24_08625).
3. From the substrate of step 1: Octanoyl-[acp] => [Glycine cleavage system H]-N6-octanoyl-L-lysine. Octanoyl-[acp] + Glycine cleavage system H <=> [Glycine cleavage system H]-N6-octanoyl-L-lysine + Acyl-carrier protein (R12428, EC 2.3.1.181). Catalysed by lipoyl(octanoyl) transferase: lipB.
4. [Glycine cleavage system H]-N6-octanoyl-L-lysine => Dihydrolipoylprotein. [Glycine cleavage system H]-N6-octanoyl-L-lysine + [Fe-S] cluster scaffold protein carrying a [4Fe-4S]2+ cluster + 2 S-Adenosyl-L-methionine + 2 Reduced [2Fe-2S] ferredoxin + 8 H+ <=> Dihydrolipoylprotein + [Fe-S] cluster scaffold protein + 2 Hydrogen sulfide + 4 Fe2+ + 2 L-Methionine + 2 5'-Deoxyadenosine + 2 Oxidized [2Fe-2S] ferredoxin (R12424, EC 2.8.1.8). Catalysed by lipoyl synthase: lipA.

## Reaction sequence 8
1. L-Glutamate => gamma-L-Glutamyl-L-cysteine. ATP + L-Glutamate + L-Cysteine <=> ADP + Orthophosphate + gamma-L-Glutamyl-L-cysteine (R00894, EC 6.3.2.2). Catalysed by glutamate---cysteine ligase: FPZ24_12655.
2. gamma-L-Glutamyl-L-cysteine => Glutathione. ATP + gamma-L-Glutamyl-L-cysteine + Glycine <=> ADP + Orthophosphate + Glutathione (R00497, EC 6.3.2.3). Catalysed by glutathione synthase: gshB (FPZ24_13395).

## Reaction sequence 9 (genes listed for only part of it)
1. GTP => 2,5-Diamino-6-(5-phospho-D-ribosylamino)pyrimidin-4(3H)-one. GTP + 4 H2O <=> Formate + 2,5-Diamino-6-(5-phospho-D-ribosylamino)pyrimidin-4(3H)-one + 2 Orthophosphate (R00425, EC 3.5.4.25). Catalysed by GTP cyclohydrolase II: ribA (FPZ24_16290); 3,4-dihydroxy 2-butanone 4-phosphate synthase / GTP cyclohydrolase II: ribB (FPZ24_01120).
2. 2,5-Diamino-6-(5-phospho-D-ribosylamino)pyrimidin-4(3H)-one => 5-Amino-6-(5'-phosphoribosylamino)uracil. 2,5-Diamino-6-(5-phospho-D-ribosylamino)pyrimidin-4(3H)-one + H2O <=> 5-Amino-6-(5'-phosphoribosylamino)uracil + Ammonia (R03459, EC 3.5.4.26). Catalysed by diaminohydroxyphosphoribosylaminopyrimidine deaminase / 5-amino-6-(5-phosphoribosylamino)uracil reductase: ribD (FPZ24_01130).
3. 5-Amino-6-(5'-phosphoribosylamino)uracil => 5-Amino-6-(5'-phospho-D-ribitylamino)uracil. 5-Amino-6-(5'-phospho-D-ribitylamino)uracil + NADP+ <=> 5-Amino-6-(5'-phosphoribosylamino)uracil + NADPH + H+ (R03458, EC 1.1.1.193). Catalysed by diaminohydroxyphosphoribosylaminopyrimidine deaminase / 5-amino-6-(5-phosphoribosylamino)uracil reductase: ribD.
4. 5-Amino-6-(5'-phospho-D-ribitylamino)uracil => 5-Amino-6-(1-D-ribitylamino)uracil. Reaction R07280.
5. New starting compound: D-Ribulose 5-phosphate => L-3,4-Dihydroxybutan-2-one 4-phosphate. D-Ribulose 5-phosphate <=> L-3,4-Dihydroxybutan-2-one 4-phosphate + Formate (R07281, EC 4.1.99.12). Catalysed by 3,4-dihydroxy 2-butanone 4-phosphate synthase / GTP cyclohydrolase II: ribB.
6. 5-Amino-6-(1-D-ribitylamino)uracil + L-3,4-Dihydroxybutan-2-one 4-phosphate => 6,7-Dimethyl-8-(D-ribityl)lumazine. 5-Amino-6-(1-D-ribitylamino)uracil + L-3,4-Dihydroxybutan-2-one 4-phosphate <=> 6,7-Dimethyl-8-(D-ribityl)lumazine + 2 H2O + Orthophosphate (R04457, EC 2.5.1.78). Catalysed by 6,7-dimethyl-8-ribityllumazine synthase: FPZ24_01115.
7. 6,7-Dimethyl-8-(D-ribityl)lumazine => Riboflavin. 2 6,7-Dimethyl-8-(D-ribityl)lumazine <=> Riboflavin + 5-Amino-6-(1-D-ribitylamino)uracil (R00066, EC 2.5.1.9). Catalysed by riboflavin synthase: FPZ24_01125.
8. Riboflavin => FMN. ATP + Riboflavin <=> ADP + FMN (R00549, EC 2.7.1.26). Catalysed by riboflavin kinase / FMN adenylyltransferase: FPZ24_12450.
9. FMN => FAD. ATP + FMN <=> Diphosphate + FAD (R00161, EC 2.7.7.2). Catalysed by riboflavin kinase / FMN adenylyltransferase: FPZ24_12450.

## Reaction sequence 10 (genes listed for only part of it)
1. Malonyl-[acyl-carrier protein] => Malonyl-[acp] methyl ester. Reaction R09543.
2. Malonyl-[acp] methyl ester => 3-Ketoglutaryl-[acp] methyl ester. Malonyl-[acp] methyl ester + Malonyl-[acyl-carrier protein] <=> 3-Ketoglutaryl-[acp] methyl ester + CO2 + Acyl-carrier protein (R10115, EC 2.3.1.179). Catalysed by 3-oxoacyl-[acyl-carrier-protein] synthase II: fabF (FPZ24_09040).
3. 3-Ketoglutaryl-[acp] methyl ester => 3-Hydroxyglutaryl-[acp] methyl ester. 3-Ketoglutaryl-[acp] methyl ester + NADPH + H+ <=> 3-Hydroxyglutaryl-[acp] methyl ester + NADP+ (R10116, EC 1.1.1.100). Catalysed by 3-oxoacyl-[acyl-carrier protein] reductase: FPZ24_01525, FPZ24_04350, fabG (FPZ24_09055), FPZ24_12025.
4. 3-Hydroxyglutaryl-[acp] methyl ester => Enoylglutaryl-[acp] methyl ester. 3-Hydroxyglutaryl-[acp] methyl ester <=> Enoylglutaryl-[acp] methyl ester + H2O (R10117, EC 4.2.1.59). Catalysed by 3-hydroxyacyl-[acyl-carrier-protein] dehydratase: fabZ (FPZ24_08495).
5. Enoylglutaryl-[acp] methyl ester => Glutaryl-[acp] methyl ester. Enoylglutaryl-[acp] methyl ester + NADPH + H+ <=> Glutaryl-[acp] methyl ester + NADP+ (R10118, EC 1.3.1.10). Catalysed by enoyl-[acyl-carrier protein] reductase I: fabI (FPZ24_15640).
6. Glutaryl-[acp] methyl ester => 3-Ketopimeloyl-[acp] methyl ester. Glutaryl-[acp] methyl ester + Malonyl-[acyl-carrier protein] <=> 3-Ketopimeloyl-[acp] methyl ester + CO2 + Acyl-carrier protein (R10119, EC 2.3.1.179). Catalysed by 3-oxoacyl-[acyl-carrier-protein] synthase II: fabF.
7. 3-Ketopimeloyl-[acp] methyl ester => 3-Hydroxypimeloyl-[acp] methyl ester. 3-Ketopimeloyl-[acp] methyl ester + NADPH + H+ <=> 3-Hydroxypimeloyl-[acp] methyl ester + NADP+ (R10120, EC 1.1.1.100). Catalysed by 3-oxoacyl-[acyl-carrier protein] reductase: FPZ24_01525, FPZ24_04350, fabG, FPZ24_12025.
8. 3-Hydroxypimeloyl-[acp] methyl ester => Enoylpimeloyl-[acp] methyl ester. 3-Hydroxypimeloyl-[acp] methyl ester <=> Enoylpimeloyl-[acp] methyl ester + H2O (R10121, EC 4.2.1.59). Catalysed by 3-hydroxyacyl-[acyl-carrier-protein] dehydratase: fabZ.
9. Enoylpimeloyl-[acp] methyl ester => Pimeloyl-[acyl-carrier protein] methyl ester. Enoylpimeloyl-[acp] methyl ester + NADPH + H+ <=> Pimeloyl-[acyl-carrier protein] methyl ester + NADP+ (R10122, EC 1.3.1.10). Catalysed by enoyl-[acyl-carrier protein] reductase I: fabI.
10. Pimeloyl-[acyl-carrier protein] methyl ester => Pimeloyl-[acyl-carrier protein]. Reaction R09725.

## Reaction sequence 11 (genes listed for only part of it)
1. L-Glutamate => L-Glutamyl-tRNA(Glu). tRNA(Glu) + L-Glutamate + ATP <=> L-Glutamyl-tRNA(Glu) + Diphosphate + AMP (R05578, EC 6.1.1.17). Catalysed by glutamyl-tRNA synthetase: FPZ24_01145.
2. L-Glutamyl-tRNA(Glu) => (S)-4-Amino-5-oxopentanoate. Reaction R04109.
3. (S)-4-Amino-5-oxopentanoate => 5-Aminolevulinate. Reaction R02272.
4. 5-Aminolevulinate => Porphobilinogen. 2 5-Aminolevulinate <=> Porphobilinogen + 2 H2O (R00036, EC 4.2.1.24). Catalysed by porphobilinogen synthase: hemB (FPZ24_07195).
5. Porphobilinogen => Hydroxymethylbilane. 4 Porphobilinogen + H2O <=> Hydroxymethylbilane + 4 Ammonia (R00084, EC 2.5.1.61). Catalysed by hydroxymethylbilane synthase: hemC (FPZ24_16655).
6. Hydroxymethylbilane => Uroporphyrinogen III. Hydroxymethylbilane <=> Uroporphyrinogen III + H2O (R03165, EC 4.2.1.75). Catalysed by uroporphyrinogen-III synthase: FPZ24_16650.
7. Uroporphyrinogen III => Coproporphyrinogen III. Uroporphyrinogen III <=> Coproporphyrinogen III + 4 CO2 (R03197, EC 4.1.1.37). Catalysed by uroporphyrinogen decarboxylase: FPZ24_16390.
8. Coproporphyrinogen III => Protoporphyrinogen IX. Coproporphyrinogen III + Oxygen <=> Protoporphyrinogen IX + 2 CO2 + 2 H2O (R03220, EC 1.3.3.3). Catalysed by coproporphyrinogen III oxidase: hemF (FPZ24_02500).
9. Protoporphyrinogen IX => Protoporphyrin. Reaction R03222 or R09489 or R12605.
10. Protoporphyrin => Heme. Protoporphyrin + Fe2+ <=> Heme + 2 H+ (R00310, EC 4.98.1.1). Catalysed by protoporphyrin/coproporphyrin ferrochelatase: FPZ24_14025.

## Reaction sequence 12
1. L-Glutamine => Carbamoyl phosphate. 2 ATP + L-Glutamine + HCO3- + H2O <=> 2 ADP + Orthophosphate + L-Glutamate + Carbamoyl phosphate (R00575, EC 6.3.5.5). Catalysed by carbamoyl-phosphate synthase large subunit: carB (FPZ24_06975); carbamoyl-phosphate synthase small subunit: carA (FPZ24_06960).
2. Carbamoyl phosphate => N-Carbamoyl-L-aspartate. Carbamoyl phosphate + L-Aspartate <=> Orthophosphate + N-Carbamoyl-L-aspartate (R01397, EC 2.1.3.2). Catalysed by aspartate carbamoyltransferase catalytic subunit: FPZ24_07760.
3. N-Carbamoyl-L-aspartate => (S)-Dihydroorotate. (S)-Dihydroorotate + H2O <=> N-Carbamoyl-L-aspartate (R01993, EC 3.5.2.3). Catalysed by dihydroorotase: FPZ24_07755, pyrC (FPZ24_15325).
4. (S)-Dihydroorotate => Orotate. (S)-Dihydroorotate + Quinone <=> Orotate + Hydroquinone (R01868, EC 1.3.5.2). Catalysed by dihydroorotate dehydrogenase: FPZ24_12250.
5. Orotate + 5-Phospho-alpha-D-ribose 1-diphosphate => Orotidine 5'-phosphate. Orotidine 5'-phosphate + Diphosphate <=> Orotate + 5-Phospho-alpha-D-ribose 1-diphosphate (R01870, EC 2.4.2.10). Catalysed by orotate phosphoribosyltransferase: pyrE (FPZ24_02290).
6. Orotidine 5'-phosphate => UMP. Orotidine 5'-phosphate <=> UMP + CO2 (R00965, EC 4.1.1.23). Catalysed by orotidine-5'-phosphate decarboxylase: pyrF (FPZ24_07310).

## Reaction sequence 13 (genes listed for only part of it)
1. Chorismate <=> 4-Hydroxybenzoate. Reaction R01302.
2. 4-Hydroxybenzoate + all-trans-Polyprenyl diphosphate => 4-Hydroxy-3-polyprenylbenzoate. all-trans-Polyprenyl diphosphate + 4-Hydroxybenzoate <=> 4-Hydroxy-3-polyprenylbenzoate + Diphosphate (R05000, EC 2.5.1.39). Catalysed by 4-hydroxybenzoate polyprenyltransferase: FPZ24_12670.
3. 4-Hydroxy-3-polyprenylbenzoate => 2-Polyprenylphenol. Reaction R04985.
4. 2-Polyprenylphenol => 2-Polyprenyl-6-hydroxyphenol. Reaction R08768.
5. 2-Polyprenyl-6-hydroxyphenol => 2-Polyprenyl-6-methoxyphenol. 2-Polyprenyl-6-hydroxyphenol + S-Adenosyl-L-methionine <=> 2-Polyprenyl-6-methoxyphenol + S-Adenosyl-L-homocysteine (R08769, EC 2.1.1.222). Catalysed by 2-polyprenyl-6-hydroxyphenyl methylase / 3-demethylubiquinone-9 3-methyltransferase: ubiG (FPZ24_00585).
6. 2-Polyprenyl-6-methoxyphenol => 2-Methoxy-6-all-trans-polyprenyl-1,4-benzoquinol. 2-Polyprenyl-6-methoxyphenol + Oxygen <=> 2-Methoxy-6-all-trans-polyprenyl-1,4-benzoquinol + H2O (R12658, EC 1.14.13.-). Catalysed by 2-octaprenyl-6-methoxyphenol hydroxylase: FPZ24_16270.
7. 2-Methoxy-6-all-trans-polyprenyl-1,4-benzoquinol => 5-Methoxy-2-methyl-3-(all-trans-polyprenyl)benzene-1,4-diol. S-Adenosyl-L-methionine + 2-Methoxy-6-all-trans-polyprenyl-1,4-benzoquinol <=> S-Adenosyl-L-homocysteine + 5-Methoxy-2-methyl-3-(all-trans-polyprenyl)benzene-1,4-diol (R09737, EC 2.1.1.201). Catalysed by demethylmenaquinone methyltransferase / 2-methoxy-6-polyprenyl-1,4-benzoquinol methylase: FPZ24_05385.
8. 5-Methoxy-2-methyl-3-(all-trans-polyprenyl)benzene-1,4-diol => 3-Demethylubiquinol. 5-Methoxy-2-methyl-3-(all-trans-polyprenyl)benzene-1,4-diol + Reduced acceptor + Oxygen <=> 3-Demethylubiquinol + Acceptor + H2O (R12067, EC 1.14.99.60). Catalysed by 3-demethoxyubiquinol 3-hydroxylase: FPZ24_16075.
9. 3-Demethylubiquinol => Ubiquinol. S-Adenosyl-L-methionine + 3-Demethylubiquinol <=> S-Adenosyl-L-homocysteine + Ubiquinol (R12657, EC 2.1.1.64). Catalysed by 2-polyprenyl-6-hydroxyphenyl methylase / 3-demethylubiquinone-9 3-methyltransferase: ubiG.

## Reaction sequence 14 (genes listed for only part of it)
1. Sulfur-carrier protein => Adenylyl-[sulfur-carrier protein]. Reaction R07459.
2. Adenylyl-[sulfur-carrier protein] => Thiocarboxy-[sulfur-carrier protein]. Reaction R07461.
3. New starting compound: L-Tyrosine => Iminoglycine. Reaction R10246.
4. 1-Deoxy-D-xylulose 5-phosphate + Iminoglycine + Thiocarboxy-[sulfur-carrier protein] => 2-[(2R,5Z)-2-Carboxy-4-methylthiazol-5(2H)-ylidene]ethyl phosphate. 1-Deoxy-D-xylulose 5-phosphate + Iminoglycine + Thiocarboxy-[sulfur-carrier protein] <=> 2-[(2R,5Z)-2-Carboxy-4-methylthiazol-5(2H)-ylidene]ethyl phosphate + Sulfur-carrier protein + 2 H2O (R10247, EC 2.8.1.10). Catalysed by thiazole synthase: FPZ24_10280.
5. 2-[(2R,5Z)-2-Carboxy-4-methylthiazol-5(2H)-ylidene]ethyl phosphate => 2-(2-Carboxy-4-methylthiazol-5-yl)ethyl phosphate. Reaction R09977.
6. New starting compound: Aminoimidazole ribotide => 4-Amino-2-methyl-5-(phosphooxymethyl)pyrimidine. Aminoimidazole ribotide + S-Adenosyl-L-methionine <=> 4-Amino-2-methyl-5-(phosphooxymethyl)pyrimidine + 5'-Deoxyadenosine + L-Methionine + Formate + CO (R03472, EC 4.1.99.17). Catalysed by phosphomethylpyrimidine synthase: thiC (FPZ24_16850).
7. 4-Amino-2-methyl-5-(phosphooxymethyl)pyrimidine => 4-Amino-5-hydroxymethyl-2-methylpyrimidine diphosphate. ATP + 4-Amino-2-methyl-5-(phosphooxymethyl)pyrimidine <=> ADP + 4-Amino-5-hydroxymethyl-2-methylpyrimidine diphosphate (R04509, EC 2.7.4.7). Catalysed by hydroxymethylpyrimidine/phosphomethylpyrimidine kinase: thiD (FPZ24_15570).
8. 4-Amino-5-hydroxymethyl-2-methylpyrimidine diphosphate + 2-(2-Carboxy-4-methylthiazol-5-yl)ethyl phosphate => Thiamin monophosphate. 4-Amino-5-hydroxymethyl-2-methylpyrimidine diphosphate + 2-(2-Carboxy-4-methylthiazol-5-yl)ethyl phosphate <=> Thiamin monophosphate + Diphosphate + CO2 (R10712, EC 2.5.1.3). Catalysed by thiamine-phosphate pyrophosphorylase: FPZ24_06590, FPZ24_16305.
9. Thiamin monophosphate => Thiamin diphosphate. ATP + Thiamin monophosphate <=> ADP + Thiamin diphosphate (R00617, EC 2.7.4.16). Catalysed by thiamine-monophosphate kinase: FPZ24_02300.

## Reaction sequence 15 (genes listed for only part of it)
1. D-Erythrose 4-phosphate <=> 4-Phospho-D-erythronate. Reaction R01825.
2. 4-Phospho-D-erythronate <=> 2-Oxo-3-hydroxy-4-phosphobutanoate. Reaction R04210.
3. 2-Oxo-3-hydroxy-4-phosphobutanoate <=> O-Phospho-4-hydroxy-L-threonine. O-Phospho-4-hydroxy-L-threonine + 2-Oxoglutarate <=> 2-Oxo-3-hydroxy-4-phosphobutanoate + L-Glutamate (R05085, EC 2.6.1.52). Catalysed by phosphoserine aminotransferase: FPZ24_15600.
4. O-Phospho-4-hydroxy-L-threonine => 2-Amino-3-oxo-4-phosphonooxybutyrate. O-Phospho-4-hydroxy-L-threonine + NAD+ <=> 2-Amino-3-oxo-4-phosphonooxybutyrate + NADH + H+ (R05681, EC 1.1.1.262). Catalysed by 4-hydroxythreonine-4-phosphate dehydrogenase: pdxA (FPZ24_08730).
5. 2-Amino-3-oxo-4-phosphonooxybutyrate => 3-Amino-2-oxopropyl phosphate. 2-Amino-3-oxo-4-phosphonooxybutyrate <=> 3-Amino-2-oxopropyl phosphate + CO2 (R07406, EC 1.1.1.262). Catalysed by 4-hydroxythreonine-4-phosphate dehydrogenase: pdxA.
6. 3-Amino-2-oxopropyl phosphate => Pyridoxine phosphate. 3-Amino-2-oxopropyl phosphate + 1-Deoxy-D-xylulose 5-phosphate <=> Pyridoxine phosphate + Orthophosphate + 2 H2O (R05838, EC 2.6.99.2). Catalysed by pyridoxine 5-phosphate synthase: FPZ24_00645.
7. Pyridoxine phosphate => Pyridoxal phosphate. Pyridoxine phosphate + Oxygen <=> Hydrogen peroxide + Pyridoxal phosphate (R00278, EC 1.4.3.5). Catalysed by pyridoxamine 5'-phosphate oxidase: pdxH (FPZ24_15675).

## Reaction sequence 16 (genes listed for only part of it)
1. L-Tryptophan => L-Formylkynurenine. L-Tryptophan + Oxygen <=> L-Formylkynurenine (R00678, EC 1.13.11.11, 1.13.11.52). Catalysed by tryptophan 2,3-dioxygenase: kynA (FPZ24_01040); indoleamine 2,3-dioxygenase: FPZ24_13335.
2. L-Formylkynurenine => L-Kynurenine. Reaction R01959.
3. L-Kynurenine => 3-Hydroxy-L-kynurenine. Reaction R01960.
4. 3-Hydroxy-L-kynurenine => 3-Hydroxyanthranilate. 3-Hydroxy-L-kynurenine + H2O <=> 3-Hydroxyanthranilate + L-Alanine (R02668, EC 3.7.1.3). Catalysed by kynureninase: kynU (FPZ24_01045).
5. 3-Hydroxyanthranilate => 2-Amino-3-carboxymuconate semialdehyde. Reaction R02665.
6. 2-Amino-3-carboxymuconate semialdehyde => Quinolinate. Quinolinate + H2O <=> 2-Amino-3-carboxymuconate semialdehyde (R04293). Non-enzymatic.
7. Quinolinate => Nicotinate D-ribonucleotide. Reaction R03348 (nadC), as in step 3 of reaction sequence 3.
8. Nicotinate D-ribonucleotide => Deamino-NAD+. Reaction R03005 (FPZ24_16045), as in step 4 of reaction sequence 3.
9. Deamino-NAD+ => NAD+. Reaction R00257 (FPZ24_05900), as in step 5 of reaction sequence 3.

## Reaction sequence 17 (genes listed for only part of it)
1. L-Valine <=> 3-Methyl-2-oxobutanoic acid. L-Valine + 2-Oxoglutarate <=> 3-Methyl-2-oxobutanoic acid + L-Glutamate (R01214, EC 2.6.1.42). Catalysed by branched-chain amino acid aminotransferase: FPZ24_03995.
2. 3-Methyl-2-oxobutanoic acid => 2-Dehydropantoate. 5,10-Methylenetetrahydrofolate + 3-Methyl-2-oxobutanoic acid + H2O <=> Tetrahydrofolate + 2-Dehydropantoate (R01226, EC 2.1.2.11). Catalysed by 3-methyl-2-oxobutanoate hydroxymethyltransferase: panB (FPZ24_10380).
3. 2-Dehydropantoate => (R)-Pantoate. Reaction R02472.
4. New starting compound: L-Aspartate => beta-Alanine. Reaction R00489.
5. (R)-Pantoate + beta-Alanine => Pantothenate. ATP + (R)-Pantoate + beta-Alanine <=> AMP + Diphosphate + Pantothenate (R02473, EC 6.3.2.1). Catalysed by pantoate--beta-alanine ligase: FPZ24_16510.

## Reaction sequence 18 (genes listed for only part of it)
1. Pantothenate => D-4'-Phosphopantothenate. ATP + Pantothenate <=> ADP + D-4'-Phosphopantothenate (R03018, EC 2.7.1.33). Catalysed by type III pantothenate kinase: FPZ24_06710.
2. D-4'-Phosphopantothenate => (R)-4'-Phosphopantothenoyl-L-cysteine. Reaction R04230 or R04231.
3. (R)-4'-Phosphopantothenoyl-L-cysteine => Pantetheine 4'-phosphate. Reaction R03269.
4. Pantetheine 4'-phosphate => Dephospho-CoA. ATP + Pantetheine 4'-phosphate <=> Diphosphate + Dephospho-CoA (R03035, EC 2.7.7.3). Catalysed by pantetheine-phosphate adenylyltransferase: coaD (FPZ24_14140).
5. Dephospho-CoA => CoA. ATP + Dephospho-CoA <=> ADP + CoA (R00130, EC 2.7.1.24). Catalysed by dephospho-CoA kinase: FPZ24_16410.

## Reaction sequence 19 (genes listed for only part of it)
1. Pimeloyl-[acyl-carrier protein] => 8-Amino-7-oxononanoate. Pimeloyl-[acyl-carrier protein] + L-Alanine <=> 8-Amino-7-oxononanoate + Acyl-carrier protein + CO2 (R10124, EC 2.3.1.47). Catalysed by 8-amino-7-oxononanoate synthase: FPZ24_11005.
2. New starting compound: Pimeloyl-CoA => 8-Amino-7-oxononanoate. Pimeloyl-CoA + L-Alanine <=> 8-Amino-7-oxononanoate + CoA + CO2 (R03210, EC 2.3.1.47). Catalysed by 8-amino-7-oxononanoate synthase: FPZ24_11005.
3. 8-Amino-7-oxononanoate => 7,8-Diaminononanoate. Reaction R03231.
4. 7,8-Diaminononanoate => Dethiobiotin. Reaction R03182.
5. Dethiobiotin => Biotin. Dethiobiotin + Sulfur donor + 2 S-Adenosyl-L-methionine + 2 e- + 2 H+ <=> Biotin + 2 L-Methionine + 2 5'-Deoxyadenosine (R01078, EC 2.8.1.6). Catalysed by biotin synthase: bioB (FPZ24_01480).

## Further reactions
* Uroporphyrinogen III => Precorrin 2. 2 S-Adenosyl-L-methionine + Uroporphyrinogen III <=> 2 S-Adenosyl-L-homocysteine + Precorrin 2 (R03194, EC 2.1.1.107). Catalysed by uroporphyrin-III C-methyltransferase: cobA (FPZ24_10090).
* 1,4-Dihydroxy-2-naphthoyl-CoA => 1,4-Dihydroxy-2-naphthoate. 1,4-Dihydroxy-2-naphthoyl-CoA + H2O <=> 1,4-Dihydroxy-2-naphthoate + CoA (R07262, EC 3.1.2.28). Catalysed by 1,4-dihydroxy-2-naphthoyl-CoA hydrolase: FPZ24_02760.
* Hydrogenobyrinate a,c diamide => Cob(II)yrinate a,c diamide. Hydrogenobyrinate a,c diamide + Cobalt ion + ATP + H2O <=> Cob(II)yrinate a,c diamide + Orthophosphate + ADP + H+ (R05227, EC 6.6.1.2). Catalysed by cobaltochelatase CobS: cobS (FPZ24_13160); cobaltochelatase CobT: cobT (FPZ24_13145).
* Demethylmenaquinol => Menaquinol. Demethylmenaquinol + S-Adenosyl-L-methionine <=> Menaquinol + S-Adenosyl-L-homocysteine (R09736, EC 2.1.1.163). Catalysed by demethylmenaquinone methyltransferase / 2-methoxy-6-polyprenyl-1,4-benzoquinol methylase: FPZ24_05385.
* Cob(II)yrinate a,c diamide => Adenosyl cobyrinate a,c diamide. 2 ATP + 2 Cob(II)yrinate a,c diamide + [Reduced NADPH---hemoprotein reductase] <=> 2 Triphosphate + 2 Adenosyl cobyrinate a,c diamide + [Oxidized NADPH---hemoprotein reductase] (R12184, EC 2.5.1.17). Catalysed by cob(I)alamin adenosyltransferase: FPZ24_01295.
* Coproporphyrin III => Fe-coproporphyrin III. Fe-coproporphyrin III + 2 H+ <=> Coproporphyrin III + Fe2+ (R11329, EC 4.99.1.9). Catalysed by protoporphyrin/coproporphyrin ferrochelatase: FPZ24_14025.
* D-Fructose 6-phosphate => D-Mannose 6-phosphate. D-Mannose 6-phosphate <=> D-Fructose 6-phosphate (R00772, EC 5.3.1.8). Catalysed by mannose-6-phosphate isomerase: FPZ24_02235.
* Glycine => 5-Aminolevulinate. Succinyl-CoA + Glycine <=> 5-Aminolevulinate + CoA + CO2 (R00830, EC 2.3.1.37). Catalysed by 5-aminolevulinate synthase: hemA (FPZ24_16545).
* D-Glucose 1-phosphate => UDP-glucose. UTP + D-Glucose 1-phosphate <=> Diphosphate + UDP-glucose (R00289, EC 2.7.7.9). Catalysed by UTP--glucose-1-phosphate uridylyltransferase: galU (FPZ24_05350).
* UDP-glucose => UDP-glucuronate. UDP-glucose + H2O + 2 NAD+ <=> UDP-glucuronate + 2 NADH + 2 H+ (R00286, EC 1.1.1.22). Catalysed by UDPglucose 6-dehydrogenase: FPZ24_15340.
* L-Gulonate => L-Gulono-1,4-lactone. L-Gulono-1,4-lactone + H2O <=> L-Gulonate (R02933, EC 3.1.1.17). Catalysed by gluconolactonase: FPZ24_10265.
* 3-Aminopropanal => beta-Alanine. 3-Aminopropanal + NAD+ + H2O <=> beta-Alanine + NADH + H+ (R00904, EC 1.2.1.3). Catalysed by aldehyde dehydrogenase (NAD+): FPZ24_02960.
* Chorismate => 4-Amino-4-deoxychorismate. Chorismate + L-Glutamine <=> 4-Amino-4-deoxychorismate + L-Glutamate (R01716, EC 2.6.1.85). Catalysed by para-aminobenzoate synthetase / 4-amino-4-deoxychorismate lyase: pabB (FPZ24_00420).
* 4-Amino-4-deoxychorismate => 4-Aminobenzoate. 4-Amino-4-deoxychorismate <=> 4-Aminobenzoate + Pyruvate (R05553, EC 4.1.3.38). Catalysed by para-aminobenzoate synthetase / 4-amino-4-deoxychorismate lyase: pabB.
* Phylloquinone => Phylloquinol. Phylloquinone + NADH + H+ <=> Phylloquinol + NAD+ (R03816, EC 1.6.5.2). Catalysed by NAD(P)H dehydrogenase (quinone): wrbA (FPZ24_04185).
* Heme => Heme O. Heme + H2O + trans,trans-Farnesyl diphosphate <=> Heme O + Diphosphate (R07411, EC 2.5.1.141). Catalysed by heme o synthase: FPZ24_00660.
* Heme O => Heme A. Heme O + H2O + 2 Acceptor <=> Heme A + 2 Reduced acceptor (R07412, EC 1.17.99.9). Catalysed by heme a synthase: FPZ24_12430.
* GTP => 7,8-Dihydroneopterin 3'-triphosphate. GTP + H2O <=> 7,8-Dihydroneopterin 3'-triphosphate + Formate (R00424, EC 3.5.4.16). Catalysed by GTP cyclohydrolase IA: folE.
* 4-Methyl-5-(2-phosphooxyethyl)thiazole + 4-Amino-5-hydroxymethyl-2-methylpyrimidine diphosphate => Thiamin monophosphate. 4-Amino-5-hydroxymethyl-2-methylpyrimidine diphosphate + 4-Methyl-5-(2-phosphooxyethyl)thiazole <=> Diphosphate + Thiamin monophosphate (R03223, EC 2.5.1.3). Catalysed by thiamine-phosphate pyrophosphorylase: FPZ24_06590, FPZ24_16305.
* Menaquinone => Menaquinol. Menaquinone + H+ + NADH <=> Menaquinol + NAD+ (R02964, EC 1.6.5.2). Catalysed by NAD(P)H dehydrogenase (quinone): wrbA.
* NAD+ => NADP+. ATP + NAD+ <=> ADP + NADP+ (R00104, EC 2.7.1.23). Catalysed by NAD+ kinase: FPZ24_09315.
* Dihydrofolate <=> Folate. Dihydrofolate + NAD+ <=> Folate + NADH + H+ (R02235, EC 1.5.1.3). Catalysed by dihydrofolate reductase: FPZ24_12460.
* Folate => Tetrahydrofolate. Tetrahydrofolate + 2 NAD+ <=> Folate + 2 NADH + 2 H+ (R00937, EC 1.5.1.3). Catalysed by dihydrofolate reductase: FPZ24_12460.
* Tetrahydrofolate <=> THF-L-glutamate. ATP + Tetrahydrofolate + L-Glutamate <=> ADP + Orthophosphate + THF-L-glutamate (R00942, EC 6.3.2.17). Catalysed by dihydrofolate synthase / folylpolyglutamate synthase: FPZ24_07280.
* Folate => Tetrahydrofolate. Tetrahydrofolate + 2 NADP+ <=> Folate + 2 NADPH + 2 H+ (R00940, EC 1.5.1.3). Catalysed by dihydrofolate reductase: FPZ24_12460.
* Dihydrofolate <=> Folate. Dihydrofolate + NADP+ <=> Folate + NADPH + H+ (R02236, EC 1.5.1.3). Catalysed by dihydrofolate reductase: FPZ24_12460.
* UDP-glucuronate <=> UDP-D-galacturonate (R01385, EC 5.1.3.6). Catalysed by UDP-glucuronate 4-epimerase: FPZ24_05340.
* 4-Amino-5-hydroxymethyl-2-methylpyrimidine => 4-Amino-2-methyl-5-(phosphooxymethyl)pyrimidine. ATP + 4-Amino-5-hydroxymethyl-2-methylpyrimidine <=> ADP + 4-Amino-2-methyl-5-(phosphooxymethyl)pyrimidine (R03471, EC 2.7.1.49). Catalysed by hydroxymethylpyrimidine/phosphomethylpyrimidine kinase: thiD.
* Enzyme N6-(dihydrolipoyl)lysine <=> Enzyme N6-(lipoyl)lysine. Enzyme N6-(dihydrolipoyl)lysine + NAD+ <=> Enzyme N6-(lipoyl)lysine + NADH + H+ (R07618, EC 1.8.1.4). Catalysed by dihydrolipoyl dehydrogenase: lpdA (FPZ24_05655), lpdA (FPZ24_14220).
* L-Methionine => S-Adenosyl-L-methionine. Orthophosphate + Diphosphate + S-Adenosyl-L-methionine <=> ATP + L-Methionine + H2O (R00177, EC 2.5.1.6). Catalysed by S-adenosylmethionine synthetase: FPZ24_12385.
* Cob(I)alamin => Cobamide coenzyme. ATP + Cob(I)alamin <=> Triphosphate + Cobamide coenzyme (R01492, EC 2.5.1.17). Catalysed by cob(I)alamin adenosyltransferase: FPZ24_01295.
* 3-(4-Hydroxyphenyl)pyruvate => Homogentisate. 3-(4-Hydroxyphenyl)pyruvate + Oxygen <=> Homogentisate + CO2 (R02521, EC 1.13.11.27). Catalysed by 4-hydroxyphenylpyruvate dioxygenase: hppD (FPZ24_09970).
* L-Cysteine => [Enzyme]-S-sulfanylcysteine. [Enzyme]-cysteine + L-Cysteine <=> [Enzyme]-S-sulfanylcysteine + L-Alanine (R07460, EC 2.8.1.7). Catalysed by cysteine desulfurase: FPZ24_09550, FPZ24_09555.
* 7,8-Dihydrobiopterin => Tetrahydrobiopterin. Tetrahydrobiopterin + NADP+ <=> 7,8-Dihydrobiopterin + NADPH + H+ (R11765, EC 1.5.1.3). Catalysed by dihydrofolate reductase: FPZ24_12460.
* THF-polyglutamate <=> THF-polyglutamate. ATP + THF-polyglutamate(n) + L-Glutamate <=> ADP + Orthophosphate + THF-polyglutamate(n+1) (R04241, EC 6.3.2.17). Catalysed by dihydrofolate synthase / folylpolyglutamate synthase: FPZ24_07280.

Name of this pathway: Biosynthesis of cofactors - Sphingomonas panacisoli
KEGG pathway spai01240
Class: Pathway map

## Modules complete in this genome
* Tetrahydrofolate biosynthesis, GTP => THF (M00126)
* Adenine ribonucleotide biosynthesis, IMP => ADP,ATP (M00049)
* Pyrimidine ribonucleotide biosynthesis, UMP => UDP/UTP,CDP/CTP (M00052)
* C1-unit interconversion, prokaryotes (M00140)
* NAD biosynthesis, aspartate => quinolinate => NAD (M00115)
* Glutathione biosynthesis, glutamate => glutathione (M00118)
* Lipoic acid biosynthesis, plants and bacteria, octanoyl-ACP => dihydrolipoyl-E2/H (M00881)
* Molybdenum cofactor biosynthesis, GTP => molybdenum cofactor (M00880)
